# Tryptophan metabolism - Curtobacterium sp. SGAir0471
KEGG pathway cug00380
Organism: Curtobacterium sp. SGAir0471 (Prokaryotes > Bacteria > Actinomycetota > Curtobacterium)
Genes are placed on KEGG's reference pathway by orthology. The organism may not use every step.
Class: Metabolism > Amino acid metabolism

[Reactions]
  3-Hydroxyanthranilate => Cinnavalininate. 2 3-Hydroxyanthranilate + 4 Oxygen <=> Cinnavalininate + 2 Superoxide + 2 Hydrogen peroxide + 2 H+ (R02670, EC 1.11.1.21, 1.11.1.6). Catalysed by catalase: C1N91_02630; catalase-peroxidase: katG (C1N91_03385).
  (Indol-3-yl)acetamide => Indole-3-acetate. (Indol-3-yl)acetamide + H2O <=> Indole-3-acetate + Ammonia (R03096, EC 3.5.1.4). Catalysed by amidase: C1N91_03110, C1N91_03915, C1N91_07460, C1N91_08475, C1N91_09355.
  2-Oxoadipate => Glutaryl-CoA. 2-Oxoadipate + CoA + NAD+ <=> Glutaryl-CoA + CO2 + NADH + H+ (R01933, EC 1.2.1.-). Catalysed by dihydrolipoyl dehydrogenase: lpdA (C1N91_07055).
  Glutaryl-CoA => Crotonoyl-CoA. Glutaryl-CoA + Electron-transferring flavoprotein <=> Crotonoyl-CoA + Reduced electron-transferring flavoprotein + CO2 (R02488, EC 1.3.8.6). Catalysed by glutaryl-CoA dehydrogenase: C1N91_05990.
